One subsystem of Path2Models BMID000000142443, a genome-scale metabolic model of Francisella tularensis subsp. tularensis (strain NE061598): 14 reactions and 9 genes.
The model assigns no subsystems; reactions are grouped by the KEGG pathway of their KEGG reaction, so a group may be only a fragment of its pathway. Arrows are two-way because the pipeline did not curate directions.

- H(+) + hydrogen peroxide + Iminoaspartate <-> dioxygen + L-aspartate(1-) in the intracellular. L-aspartate:oxygen oxidoreductase (EC 1.4.3.16), encoded by NE061598_08200.
- H(+) + H(+) + Iminoaspartate + NADPH <-> L-aspartate(1-) + NADP(+) in the intracellular. L-aspartate:NADP+ oxidoreductase (deaminating) (EC 1.4.1.21), encoded by NE061598_08200.
- H(+) + H(+) + NADH(2-) + Iminoaspartate <-> L-aspartate(1-) + NAD(+) in the intracellular. L-aspartate:NAD+ oxidoreductase (deaminating) (EC 1.4.1.21), encoded by NE061598_08200.
- H(+) + diphosphate(3-) + AMP + NAD(+) <-> NH4(+) + ATP + deamido-NAD(2-) in the intracellular. deamido-NAD+:ammonia ligase (AMP-forming) (EC 6.3.1.5, 6.3.5.1), encoded by NE061598_07270.
- H(+) + nicotinate beta-D-ribonucleotide + ATP <-> diphosphate(3-) + deamido-NAD(2-) in the intracellular. ATP:nicotinamide-nucleotide adenylyltransferase (EC 2.7.7.1, 2.7.7.18), encoded by NE061598_02160.
- H2O + ATP + deamido-NAD(2-) + L-glutamine zwitterion <-> H(+) + diphosphate(3-) + AMP + NAD(+) + L-glutamate in the intracellular. Deamido-NAD+:L-glutamine amido-ligase (AMP-forming) (EC 6.3.1.5, 6.3.5.1), encoded by NE061598_07270.
- H(+) + ATP + beta-nicotinamide D-ribonucleotide <-> diphosphate(3-) + NAD(+) in the intracellular. ATP:nicotinamide-nucleotide adenylyltransferase (EC 2.7.7.1, 2.7.7.18), encoded by NE061598_02160.
- H(+) + NADP(+) + ADP <-> ATP + NAD(+) in the intracellular. ATP:NAD+ 2'-phosphotransferase (EC 2.7.1.23), encoded by NE061598_07985 or NE061598_03905.
- NADPH + NAD(+) <-> NADH(2-) + NADP(+) in the intracellular. NADPH:NAD+ oxidoreductase (EC 1.6.1.1, 1.6.1.2), encoded by NE061598_03905 or NE061598_07985.
- 2 H(+) + 5-phosphoribosyl diphosphate + quinolinate(2-) <-> diphosphate(3-) + CO(2) + nicotinate beta-D-ribonucleotide in the intracellular. Nicotinate-nucleotide:pyrophosphate phosphoribosyltransferase (carboxylating) (EC 2.4.2.19), encoded by NE061598_08205.
- H(+) + nicotinate + 5-phosphoribosyl diphosphate <-> diphosphate(3-) + nicotinate beta-D-ribonucleotide in the intracellular. Nicotinate D-ribonucleotide:diphosphate phosphoribosyltransferase (EC 2.4.2.11), encoded by NE061598_08585.
- Iminoaspartate + glycerone phosphate <-> 2 H2O + quinolinate(2-) + phosphate in the intracellular. glycerone phosphate:iminosuccinate alkyltransferase (cyclizing) (EC 2.5.1.72), encoded by NE061598_08210.
- H(+) + nicotinate + alpha-D-ribose 1-phosphate(2-) <-> beta-D-ribosylnicotinate + phosphate in the intracellular. Nicotinate D-ribonucleoside:orthophosphate ribosyltransferase (EC 2.4.2.1), encoded by NE061598_04400.
- H(+) + nicotinamide + alpha-D-ribose 1-phosphate(2-) <-> beta-nicotinamide D-riboside + phosphate in the intracellular. N-Ribosylnicotinamide:orthophosphate ribosyltransferase (EC 2.4.2.1), encoded by NE061598_04400.

Subsystem: Nicotinate and nicotinamide metabolism